Pathway: Metabolic pathways - Pseudomonas sp. MM213 (part 1 of 5)
KEGG pathway psmd01100
Organism: Pseudomonas sp. MM213 (Prokaryotes > Bacteria > other Gammaproteobacteria > Pseudomonas)
Genes are placed on KEGG's reference pathway by orthology. The organism may not use every step.
Only part of this genome's gene assignments is listed here.
Class: Pathway map

## Fatty acid biosynthesis, elongation (module M00083, complete in this genome)
Step 1: Acetyl-[acyl-carrier protein] + Malonyl-[acyl-carrier protein] <=> Acetoacetyl-[acp]. Reaction R04355.
Step 2: Acetoacetyl-[acp] <=> (3R)-3-Hydroxybutanoyl-[acyl-carrier protein]. Reaction R04533.
Step 3: (3R)-3-Hydroxybutanoyl-[acyl-carrier protein] <=> But-2-enoyl-[acyl-carrier protein]. (3R)-3-Hydroxybutanoyl-[acyl-carrier protein] <=> But-2-enoyl-[acyl-carrier protein] + H2O (R04428, EC 4.2.1.59). Catalysed by 3-hydroxyacyl-[acyl-carrier protein] dehydratase / trans-2-decenoyl-[acyl-carrier protein] isomerase: fabA (K5R88_13380).
Step 4: But-2-enoyl-[acyl-carrier protein] <=> Butyryl-[acp]. Butyryl-[acp] + NAD+ <=> But-2-enoyl-[acyl-carrier protein] + NADH + H+ (R04429, EC 1.3.1.9). Catalysed by enoyl-[acyl-carrier protein] reductase I: fabI (K5R88_04440). Alternatively: Butyryl-[acp] + NADP+ <=> But-2-enoyl-[acyl-carrier protein] + NADPH + H+ (R04430, EC 1.3.1.10). Catalysed by enoyl-[acyl-carrier protein] reductase I: fabI.
Step 5: Butyryl-[acp] + Malonyl-[acyl-carrier protein] <=> 3-Oxohexanoyl-[acp]. Reaction R04952.
Step 6: 3-Oxohexanoyl-[acp] <=> (3R)-3-Hydroxyhexanoyl-[acyl-carrier protein]. Reaction R04953.
Step 7: (3R)-3-Hydroxyhexanoyl-[acyl-carrier protein] <=> trans-Hex-2-enoyl-[acp]. (3R)-3-Hydroxyhexanoyl-[acyl-carrier protein] <=> trans-Hex-2-enoyl-[acp] + H2O (R04954, EC 4.2.1.59). Catalysed by 3-hydroxyacyl-[acyl-carrier protein] dehydratase / trans-2-decenoyl-[acyl-carrier protein] isomerase: fabA.
Step 8: trans-Hex-2-enoyl-[acp] <=> Hexanoyl-[acp]. Hexanoyl-[acp] + NAD+ <=> trans-Hex-2-enoyl-[acp] + NADH + H+ (R04955, EC 1.3.1.9). Catalysed by enoyl-[acyl-carrier protein] reductase I: fabI. Alternatively: Hexanoyl-[acp] + NADP+ <=> trans-Hex-2-enoyl-[acp] + NADPH + H+ (R04956, EC 1.3.1.10). Catalysed by enoyl-[acyl-carrier protein] reductase I: fabI.
Step 9: Hexanoyl-[acp] + Malonyl-[acyl-carrier protein] <=> 3-Oxooctanoyl-[acp]. Reaction R04957.
Step 10: 3-Oxooctanoyl-[acp] <=> (3R)-3-Hydroxyoctanoyl-[acyl-carrier protein]. Reaction R04536.
Step 11: (3R)-3-Hydroxyoctanoyl-[acyl-carrier protein] <=> trans-Oct-2-enoyl-[acp]. (3R)-3-Hydroxyoctanoyl-[acyl-carrier protein] <=> trans-Oct-2-enoyl-[acp] + H2O (R04537, EC 4.2.1.59). Catalysed by 3-hydroxyacyl-[acyl-carrier protein] dehydratase / trans-2-decenoyl-[acyl-carrier protein] isomerase: fabA.
Step 12: trans-Oct-2-enoyl-[acp] <=> Octanoyl-[acp]. Octanoyl-[acp] + NAD+ <=> trans-Oct-2-enoyl-[acp] + NADH + H+ (R04958, EC 1.3.1.9). Catalysed by enoyl-[acyl-carrier protein] reductase I: fabI. Alternatively: Octanoyl-[acp] + NADP+ <=> trans-Oct-2-enoyl-[acp] + NADPH + H+ (R04959, EC 1.3.1.10). Catalysed by enoyl-[acyl-carrier protein] reductase I: fabI.
Step 13: Octanoyl-[acp] + Malonyl-[acyl-carrier protein] <=> 3-Oxodecanoyl-[acp]. Reaction R04960.
Step 14: 3-Oxodecanoyl-[acp] <=> (3R)-3-Hydroxydecanoyl-[acyl-carrier protein]. Reaction R04534.
Step 15: (3R)-3-Hydroxydecanoyl-[acyl-carrier protein] <=> trans-Dec-2-enoyl-[acp]. (3R)-3-Hydroxydecanoyl-[acyl-carrier protein] <=> trans-Dec-2-enoyl-[acp] + H2O (R04535, EC 4.2.1.59). Catalysed by 3-hydroxyacyl-[acyl-carrier protein] dehydratase / trans-2-decenoyl-[acyl-carrier protein] isomerase: fabA.
Step 16: trans-Dec-2-enoyl-[acp] <=> Decanoyl-[acp]. Decanoyl-[acp] + NAD+ <=> trans-Dec-2-enoyl-[acp] + NADH + H+ (R04961, EC 1.3.1.9). Catalysed by enoyl-[acyl-carrier protein] reductase I: fabI. Alternatively: Decanoyl-[acp] + NADP+ <=> trans-Dec-2-enoyl-[acp] + NADPH + H+ (R04962, EC 1.3.1.10). Catalysed by enoyl-[acyl-carrier protein] reductase I: fabI.
Step 17: Decanoyl-[acp] + Malonyl-[acyl-carrier protein] <=> 3-Oxododecanoyl-[acp]. Reaction R04963.
Step 18: 3-Oxododecanoyl-[acp] <=> (3R)-3-Hydroxydodecanoyl-[acyl-carrier protein]. Reaction R04964.
Step 19: (3R)-3-Hydroxydodecanoyl-[acyl-carrier protein] <=> trans-Dodec-2-enoyl-[acp]. (3R)-3-Hydroxydodecanoyl-[acyl-carrier protein] <=> trans-Dodec-2-enoyl-[acp] + H2O (R04965, EC 4.2.1.59). Catalysed by 3-hydroxyacyl-[acyl-carrier protein] dehydratase / trans-2-decenoyl-[acyl-carrier protein] isomerase: fabA.
Step 20: trans-Dodec-2-enoyl-[acp] <=> Dodecanoyl-[acyl-carrier protein]. Dodecanoyl-[acyl-carrier protein] + NAD+ <=> trans-Dodec-2-enoyl-[acp] + NADH + H+ (R04724, EC 1.3.1.9). Catalysed by enoyl-[acyl-carrier protein] reductase I: fabI. Alternatively: Dodecanoyl-[acyl-carrier protein] + NADP+ <=> trans-Dodec-2-enoyl-[acp] + NADPH + H+ (R04725, EC 1.3.1.10). Catalysed by enoyl-[acyl-carrier protein] reductase I: fabI.
Step 21: Dodecanoyl-[acyl-carrier protein] + Malonyl-[acyl-carrier protein] <=> 3-Oxotetradecanoyl-[acp]. Reaction R04726.
Step 22: 3-Oxotetradecanoyl-[acp] <=> (3R)-3-Hydroxytetradecanoyl-[acyl-carrier protein]. Reaction R04566.
Step 23: (3R)-3-Hydroxytetradecanoyl-[acyl-carrier protein] <=> trans-Tetradec-2-enoyl-[acp]. (3R)-3-Hydroxytetradecanoyl-[acyl-carrier protein] <=> trans-Tetradec-2-enoyl-[acp] + H2O (R04568, EC 4.2.1.59). Catalysed by 3-hydroxyacyl-[acyl-carrier protein] dehydratase / trans-2-decenoyl-[acyl-carrier protein] isomerase: fabA.
Step 24: trans-Tetradec-2-enoyl-[acp] <=> Tetradecanoyl-[acp]. Tetradecanoyl-[acp] + NAD+ <=> trans-Tetradec-2-enoyl-[acp] + NADH + H+ (R04966, EC 1.3.1.9). Catalysed by enoyl-[acyl-carrier protein] reductase I: fabI. Alternatively: Tetradecanoyl-[acp] + NADP+ <=> trans-Tetradec-2-enoyl-[acp] + NADPH + H+ (R04967, EC 1.3.1.10). Catalysed by enoyl-[acyl-carrier protein] reductase I: fabI.
Step 25: Tetradecanoyl-[acp] + Malonyl-[acyl-carrier protein] <=> 3-Oxohexadecanoyl-[acp]. Reaction R04968.
Step 26: 3-Oxohexadecanoyl-[acp] <=> (3R)-3-Hydroxypalmitoyl-[acyl-carrier protein]. Reaction R04543.
Step 27: (3R)-3-Hydroxypalmitoyl-[acyl-carrier protein] <=> trans-Hexadec-2-enoyl-[acp]. (3R)-3-Hydroxypalmitoyl-[acyl-carrier protein] <=> trans-Hexadec-2-enoyl-[acp] + H2O (R04544, EC 4.2.1.59). Catalysed by 3-hydroxyacyl-[acyl-carrier protein] dehydratase / trans-2-decenoyl-[acyl-carrier protein] isomerase: fabA.
Step 28: trans-Hexadec-2-enoyl-[acp] <=> Hexadecanoyl-[acp]. Hexadecanoyl-[acp] + NAD+ <=> trans-Hexadec-2-enoyl-[acp] + NADH + H+ (R04969, EC 1.3.1.9). Catalysed by enoyl-[acyl-carrier protein] reductase I: fabI. Alternatively: Hexadecanoyl-[acp] + NADP+ <=> trans-Hexadec-2-enoyl-[acp] + NADPH + H+ (R04970, EC 1.3.1.10). Catalysed by enoyl-[acyl-carrier protein] reductase I: fabI.

## beta-Oxidation (module M00087, complete in this genome)
Step 1: Palmitoyl-CoA <=> trans-Hexadec-2-enoyl-CoA. Reaction R01279.
Step 2: trans-Hexadec-2-enoyl-CoA <=> (S)-3-Hydroxyhexadecanoyl-CoA. (S)-3-Hydroxyhexadecanoyl-CoA <=> trans-Hexadec-2-enoyl-CoA + H2O (R04738, EC 4.2.1.17). Catalysed by 3-hydroxyacyl-CoA dehydrogenase / enoyl-CoA hydratase / 3-hydroxybutyryl-CoA epimerase: K5R88_30010; 3-hydroxyacyl-CoA dehydrogenase / enoyl-CoA hydratase / 3-hydroxybutyryl-CoA epimerase / enoyl-CoA isomerase: fadB (K5R88_00085).
Step 3: (S)-3-Hydroxyhexadecanoyl-CoA <=> 3-Oxopalmitoyl-CoA. (S)-3-Hydroxyhexadecanoyl-CoA + NAD+ <=> 3-Oxopalmitoyl-CoA + NADH + H+ (R04737, EC 1.1.1.35). Catalysed by 3-hydroxyacyl-CoA dehydrogenase / enoyl-CoA hydratase / 3-hydroxybutyryl-CoA epimerase: K5R88_30010; 3-hydroxyacyl-CoA dehydrogenase / enoyl-CoA hydratase / 3-hydroxybutyryl-CoA epimerase / enoyl-CoA isomerase: fadB.
Step 4: 3-Oxopalmitoyl-CoA <=> Tetradecanoyl-CoA + Acetyl-CoA. Reaction R03991.
Step 5: Tetradecanoyl-CoA <=> trans-Tetradec-2-enoyl-CoA. Reaction R03990.
Step 6: trans-Tetradec-2-enoyl-CoA <=> (S)-3-Hydroxytetradecanoyl-CoA. (S)-3-Hydroxytetradecanoyl-CoA <=> trans-Tetradec-2-enoyl-CoA + H2O (R04740, EC 4.2.1.17). Catalysed by 3-hydroxyacyl-CoA dehydrogenase / enoyl-CoA hydratase / 3-hydroxybutyryl-CoA epimerase: K5R88_30010; 3-hydroxyacyl-CoA dehydrogenase / enoyl-CoA hydratase / 3-hydroxybutyryl-CoA epimerase / enoyl-CoA isomerase: fadB.
Step 7: (S)-3-Hydroxytetradecanoyl-CoA <=> 3-Oxotetradecanoyl-CoA. (S)-3-Hydroxytetradecanoyl-CoA + NAD+ <=> 3-Oxotetradecanoyl-CoA + NADH (R04739, EC 1.1.1.35). Catalysed by 3-hydroxyacyl-CoA dehydrogenase / enoyl-CoA hydratase / 3-hydroxybutyryl-CoA epimerase: K5R88_30010; 3-hydroxyacyl-CoA dehydrogenase / enoyl-CoA hydratase / 3-hydroxybutyryl-CoA epimerase / enoyl-CoA isomerase: fadB.
Step 8: 3-Oxotetradecanoyl-CoA <=> Lauroyl-CoA + Acetyl-CoA. Reaction R03858.
Step 9: Lauroyl-CoA <=> 2-trans-Dodecenoyl-CoA. Reaction R03857.
Step 10: 2-trans-Dodecenoyl-CoA <=> (S)-3-Hydroxydodecanoyl-CoA. (S)-3-Hydroxydodecanoyl-CoA <=> 2-trans-Dodecenoyl-CoA + H2O (R04170, EC 4.2.1.17). Catalysed by 3-hydroxyacyl-CoA dehydrogenase / enoyl-CoA hydratase / 3-hydroxybutyryl-CoA epimerase: K5R88_30010; 3-hydroxyacyl-CoA dehydrogenase / enoyl-CoA hydratase / 3-hydroxybutyryl-CoA epimerase / enoyl-CoA isomerase: fadB.
Step 11: (S)-3-Hydroxydodecanoyl-CoA <=> 3-Oxododecanoyl-CoA. (S)-3-Hydroxydodecanoyl-CoA + NAD+ <=> 3-Oxododecanoyl-CoA + NADH + H+ (R04741, EC 1.1.1.35). Catalysed by 3-hydroxyacyl-CoA dehydrogenase / enoyl-CoA hydratase / 3-hydroxybutyryl-CoA epimerase: K5R88_30010; 3-hydroxyacyl-CoA dehydrogenase / enoyl-CoA hydratase / 3-hydroxybutyryl-CoA epimerase / enoyl-CoA isomerase: fadB.
Step 12: 3-Oxododecanoyl-CoA <=> Decanoyl-CoA + Acetyl-CoA. Reaction R04742.
Step 13: Decanoyl-CoA <=> trans-Dec-2-enoyl-CoA. Reaction R04754.
Step 14: trans-Dec-2-enoyl-CoA <=> (S)-Hydroxydecanoyl-CoA. (S)-Hydroxydecanoyl-CoA <=> trans-Dec-2-enoyl-CoA + H2O (R04744, EC 4.2.1.17). Catalysed by 3-hydroxyacyl-CoA dehydrogenase / enoyl-CoA hydratase / 3-hydroxybutyryl-CoA epimerase: K5R88_30010; 3-hydroxyacyl-CoA dehydrogenase / enoyl-CoA hydratase / 3-hydroxybutyryl-CoA epimerase / enoyl-CoA isomerase: fadB.
Step 15: (S)-Hydroxydecanoyl-CoA <=> 3-Oxodecanoyl-CoA. Reaction R04743.
Step 16: 3-Oxodecanoyl-CoA <=> Octanoyl-CoA + Acetyl-CoA. Reaction R03778.
Step 17: Octanoyl-CoA <=> trans-Oct-2-enoyl-CoA. Reaction R03777.
Step 18: trans-Oct-2-enoyl-CoA <=> (S)-3-Hydroxyoctanoyl-CoA. (S)-3-Hydroxyoctanoyl-CoA <=> trans-Oct-2-enoyl-CoA + H2O (R04746, EC 4.2.1.17). Catalysed by 3-hydroxyacyl-CoA dehydrogenase / enoyl-CoA hydratase / 3-hydroxybutyryl-CoA epimerase: K5R88_30010; 3-hydroxyacyl-CoA dehydrogenase / enoyl-CoA hydratase / 3-hydroxybutyryl-CoA epimerase / enoyl-CoA isomerase: fadB.
Step 19: (S)-3-Hydroxyoctanoyl-CoA <=> 3-Oxooctanoyl-CoA. (S)-3-Hydroxyoctanoyl-CoA + NAD+ <=> 3-Oxooctanoyl-CoA + NADH + H+ (R04745, EC 1.1.1.35). Catalysed by 3-hydroxyacyl-CoA dehydrogenase / enoyl-CoA hydratase / 3-hydroxybutyryl-CoA epimerase: K5R88_30010; 3-hydroxyacyl-CoA dehydrogenase / enoyl-CoA hydratase / 3-hydroxybutyryl-CoA epimerase / enoyl-CoA isomerase: fadB.
Step 20: 3-Oxooctanoyl-CoA <=> Hexanoyl-CoA + Acetyl-CoA. Reaction R04747.
Step 21: Hexanoyl-CoA <=> trans-Hex-2-enoyl-CoA. Hexanoyl-CoA + FAD <=> trans-Hex-2-enoyl-CoA + FADH2 (R04751, EC 1.3.8.1). Catalysed by butyryl-CoA dehydrogenase: K5R88_05100.
Step 22: trans-Hex-2-enoyl-CoA <=> (S)-Hydroxyhexanoyl-CoA. (S)-Hydroxyhexanoyl-CoA <=> trans-Hex-2-enoyl-CoA + H2O (R04749, EC 4.2.1.17). Catalysed by 3-hydroxyacyl-CoA dehydrogenase / enoyl-CoA hydratase / 3-hydroxybutyryl-CoA epimerase: K5R88_30010; 3-hydroxyacyl-CoA dehydrogenase / enoyl-CoA hydratase / 3-hydroxybutyryl-CoA epimerase / enoyl-CoA isomerase: fadB.
Step 23: (S)-Hydroxyhexanoyl-CoA <=> 3-Oxohexanoyl-CoA. (S)-Hydroxyhexanoyl-CoA + NAD+ <=> 3-Oxohexanoyl-CoA + NADH + H+ (R04748, EC 1.1.1.35). Catalysed by 3-hydroxyacyl-CoA dehydrogenase / enoyl-CoA hydratase / 3-hydroxybutyryl-CoA epimerase: K5R88_30010; 3-hydroxyacyl-CoA dehydrogenase / enoyl-CoA hydratase / 3-hydroxybutyryl-CoA epimerase / enoyl-CoA isomerase: fadB.
Step 24: 3-Oxohexanoyl-CoA <=> Butanoyl-CoA + Acetyl-CoA. Acetyl-CoA + Butanoyl-CoA <=> CoA + 3-Oxohexanoyl-CoA (R01177, EC 2.3.1.9). Catalysed by acetyl-CoA C-acetyltransferase: K5R88_05095.
Step 25: Butanoyl-CoA <=> Crotonoyl-CoA. Butanoyl-CoA + FAD <=> FADH2 + Crotonoyl-CoA (R01175, EC 1.3.8.1). Catalysed by butyryl-CoA dehydrogenase: K5R88_05100.
Step 26: Crotonoyl-CoA <=> (S)-3-Hydroxybutanoyl-CoA. (S)-3-Hydroxybutanoyl-CoA <=> Crotonoyl-CoA + H2O (R03026, EC 4.2.1.17). Catalysed by 3-hydroxyacyl-CoA dehydrogenase / enoyl-CoA hydratase / 3-hydroxybutyryl-CoA epimerase: K5R88_30010; 3-hydroxyacyl-CoA dehydrogenase / enoyl-CoA hydratase / 3-hydroxybutyryl-CoA epimerase / enoyl-CoA isomerase: fadB.
Step 27: (S)-3-Hydroxybutanoyl-CoA <=> Acetoacetyl-CoA. (S)-3-Hydroxybutanoyl-CoA + NAD+ <=> Acetoacetyl-CoA + NADH + H+ (R01975, EC 1.1.1.35). Catalysed by 3-hydroxyacyl-CoA dehydrogenase / enoyl-CoA hydratase / 3-hydroxybutyryl-CoA epimerase: K5R88_30010; 3-hydroxyacyl-CoA dehydrogenase / enoyl-CoA hydratase / 3-hydroxybutyryl-CoA epimerase / enoyl-CoA isomerase: fadB.
Step 28: Acetoacetyl-CoA <=> Acetyl-CoA. 2 Acetyl-CoA <=> CoA + Acetoacetyl-CoA (R00238, EC 2.3.1.9). Catalysed by acetyl-CoA C-acetyltransferase: K5R88_05095.

## Valine/isoleucine biosynthesis, pyruvate => valine / 2-oxobutanoate => isoleucine (module M00019, complete in this genome)
Step 1: Pyruvate <=> (S)-2-Acetolactate. (S)-2-Acetolactate + CO2 <=> 2 Pyruvate (R00226, EC 2.2.1.6). Catalysed by acetolactate synthase I/II/III large subunit: K5R88_16205; acetolactate synthase I/III small subunit: ilvN (K5R88_16200).
Step 2: (S)-2-Acetolactate <=> 3-Hydroxy-3-methyl-2-oxobutanoic acid (R05071, EC 1.1.1.86). Catalysed by ketol-acid reductoisomerase: ilvC (K5R88_16195).
Step 3: 3-Hydroxy-3-methyl-2-oxobutanoic acid => (R)-2,3-Dihydroxy-3-methylbutanoate. (R)-2,3-Dihydroxy-3-methylbutanoate + NADP+ <=> 3-Hydroxy-3-methyl-2-oxobutanoic acid + NADPH + H+ (R04440, EC 1.1.1.86). Catalysed by ketol-acid reductoisomerase: ilvC.
  Alternative to steps 2-3: (S)-2-Acetolactate => (R)-2,3-Dihydroxy-3-methylbutanoate. (R)-2,3-Dihydroxy-3-methylbutanoate + NADP+ <=> (S)-2-Acetolactate + NADPH + H+ (R04439, EC 1.1.1.86). Catalysed by ketol-acid reductoisomerase: ilvC.
Step 4: (R)-2,3-Dihydroxy-3-methylbutanoate <=> 3-Methyl-2-oxobutanoic acid. (R)-2,3-Dihydroxy-3-methylbutanoate <=> 3-Methyl-2-oxobutanoic acid + H2O (R04441, EC 4.2.1.9). Catalysed by dihydroxy-acid dehydratase: ilvD (K5R88_19090).
Step 5: 3-Methyl-2-oxobutanoic acid <=> L-Valine. Reaction R01214.
Step 6: New starting compound: 2-Oxobutanoate <=> (S)-2-Aceto-2-hydroxybutanoate. Pyruvate + 2-Oxobutanoate <=> (S)-2-Aceto-2-hydroxybutanoate + CO2 (R08648, EC 2.2.1.6). Catalysed by acetolactate synthase I/II/III large subunit: K5R88_16205; acetolactate synthase I/III small subunit: ilvN.
Step 7: (S)-2-Aceto-2-hydroxybutanoate <=> (R)-3-Hydroxy-3-methyl-2-oxopentanoate (R05069, EC 1.1.1.86). Catalysed by ketol-acid reductoisomerase: ilvC.
Step 8: (R)-3-Hydroxy-3-methyl-2-oxopentanoate => (R)-2,3-Dihydroxy-3-methylpentanoate. (R)-2,3-Dihydroxy-3-methylpentanoate + NADP+ <=> (R)-3-Hydroxy-3-methyl-2-oxopentanoate + NADPH + H+ (R05068, EC 1.1.1.86). Catalysed by ketol-acid reductoisomerase: ilvC.
Step 9: (R)-2,3-Dihydroxy-3-methylpentanoate <=> (S)-3-Methyl-2-oxopentanoic acid. (R)-2,3-Dihydroxy-3-methylpentanoate <=> (S)-3-Methyl-2-oxopentanoic acid + H2O (R05070, EC 4.2.1.9). Catalysed by dihydroxy-acid dehydratase: ilvD.
Step 10: (S)-3-Methyl-2-oxopentanoic acid <=> L-Isoleucine. Reaction R02199.

## De novo purine biosynthesis, PRPP + glutamine => IMP (module M00048, complete in this genome)
Step 1: 5-Phospho-alpha-D-ribose 1-diphosphate + L-Glutamine <=> 5-Phosphoribosylamine. 5-Phosphoribosylamine + Diphosphate + L-Glutamate <=> L-Glutamine + 5-Phospho-alpha-D-ribose 1-diphosphate + H2O (R01072, EC 2.4.2.14). Catalysed by amidophosphoribosyltransferase: purF (K5R88_00535).
Step 2: 5-Phosphoribosylamine <=> 5'-Phosphoribosylglycinamide. Reaction R04144.
Step 3: 5'-Phosphoribosylglycinamide <=> 5'-Phosphoribosyl-N-formylglycinamide. 10-Formyltetrahydrofolate + 5'-Phosphoribosylglycinamide <=> Tetrahydrofolate + 5'-Phosphoribosyl-N-formylglycinamide (R04325, EC 2.1.2.2). Catalysed by phosphoribosylglycinamide formyltransferase 1: purN (K5R88_29550).
Step 4: 5'-Phosphoribosyl-N-formylglycinamide <=> 2-(Formamido)-N1-(5'-phosphoribosyl)acetamidine. ATP + 5'-Phosphoribosyl-N-formylglycinamide + L-Glutamine + H2O <=> ADP + Orthophosphate + 2-(Formamido)-N1-(5'-phosphoribosyl)acetamidine + L-Glutamate (R04463, EC 6.3.5.3). Catalysed by phosphoribosylformylglycinamidine synthase: purL (K5R88_15280).
Step 5: 2-(Formamido)-N1-(5'-phosphoribosyl)acetamidine <=> Aminoimidazole ribotide. ATP + 2-(Formamido)-N1-(5'-phosphoribosyl)acetamidine <=> ADP + Orthophosphate + Aminoimidazole ribotide (R04208, EC 6.3.3.1). Catalysed by phosphoribosylformylglycinamidine cyclo-ligase: purM (K5R88_29555).
Step 6: Aminoimidazole ribotide <=> 5-Carboxyamino-1-(5-phospho-D-ribosyl)imidazole. Reaction R07404.
Step 7: 5-Carboxyamino-1-(5-phospho-D-ribosyl)imidazole <=> 1-(5-Phospho-D-ribosyl)-5-amino-4-imidazolecarboxylate. Reaction R07405.
Step 8: 1-(5-Phospho-D-ribosyl)-5-amino-4-imidazolecarboxylate <=> 1-(5'-Phosphoribosyl)-5-amino-4-(N-succinocarboxamide)-imidazole. ATP + 1-(5-Phospho-D-ribosyl)-5-amino-4-imidazolecarboxylate + L-Aspartate <=> ADP + Orthophosphate + 1-(5'-Phosphoribosyl)-5-amino-4-(N-succinocarboxamide)-imidazole (R04591, EC 6.3.2.6). Catalysed by phosphoribosylaminoimidazole-succinocarboxamide synthase: K5R88_28285.
Step 9: 1-(5'-Phosphoribosyl)-5-amino-4-(N-succinocarboxamide)-imidazole <=> 1-(5'-Phosphoribosyl)-5-amino-4-imidazolecarboxamide. 1-(5'-Phosphoribosyl)-5-amino-4-(N-succinocarboxamide)-imidazole <=> Fumarate + 1-(5'-Phosphoribosyl)-5-amino-4-imidazolecarboxamide (R04559, EC 4.3.2.2). Catalysed by adenylosuccinate lyase: purB (K5R88_10345).
Step 10: 1-(5'-Phosphoribosyl)-5-amino-4-imidazolecarboxamide <=> 1-(5'-Phosphoribosyl)-5-formamido-4-imidazolecarboxamide. 10-Formyltetrahydrofolate + 1-(5'-Phosphoribosyl)-5-amino-4-imidazolecarboxamide <=> Tetrahydrofolate + 1-(5'-Phosphoribosyl)-5-formamido-4-imidazolecarboxamide (R04560, EC 2.1.2.3). Catalysed by phosphoribosylaminoimidazolecarboxamide formyltransferase / IMP cyclohydrolase: purH (K5R88_24230).
Step 11: 1-(5'-Phosphoribosyl)-5-formamido-4-imidazolecarboxamide <=> IMP. IMP + H2O <=> 1-(5'-Phosphoribosyl)-5-formamido-4-imidazolecarboxamide (R01127, EC 3.5.4.10). Catalysed by phosphoribosylaminoimidazolecarboxamide formyltransferase / IMP cyclohydrolase: purH.

## Lysine biosynthesis, succinyl-DAP pathway, aspartate => lysine (module M00016, complete in this genome)
Step 1: L-Aspartate <=> 4-Phospho-L-aspartate. ATP + L-Aspartate <=> ADP + 4-Phospho-L-aspartate (R00480, EC 2.7.2.4). Catalysed by aspartate kinase: K5R88_13690.
Step 2: 4-Phospho-L-aspartate <=> L-Aspartate 4-semialdehyde. L-Aspartate 4-semialdehyde + Orthophosphate + NADP+ <=> 4-Phospho-L-aspartate + NADPH + H+ (R02291, EC 1.2.1.11). Catalysed by aspartate-semialdehyde dehydrogenase: asd (K5R88_00485).
Step 3: L-Aspartate 4-semialdehyde <=> (2S,4S)-4-Hydroxy-2,3,4,5-tetrahydrodipicolinate. Reaction R10147.
Step 4: (2S,4S)-4-Hydroxy-2,3,4,5-tetrahydrodipicolinate <=> 2,3,4,5-Tetrahydrodipicolinate. 2,3,4,5-Tetrahydrodipicolinate + NAD+ + H2O <=> (2S,4S)-4-Hydroxy-2,3,4,5-tetrahydrodipicolinate + NADH + H+ (R04198, EC 1.17.1.8). Catalysed by 4-hydroxy-tetrahydrodipicolinate reductase: dapB (K5R88_24925). Alternatively: 2,3,4,5-Tetrahydrodipicolinate + NADP+ + H2O <=> (2S,4S)-4-Hydroxy-2,3,4,5-tetrahydrodipicolinate + NADPH + H+ (R04199, EC 1.17.1.8). Catalysed by 4-hydroxy-tetrahydrodipicolinate reductase: dapB.
Step 5: 2,3,4,5-Tetrahydrodipicolinate <=> N-Succinyl-2-L-amino-6-oxoheptanedioate. Succinyl-CoA + 2,3,4,5-Tetrahydrodipicolinate + H2O <=> CoA + N-Succinyl-2-L-amino-6-oxoheptanedioate (R04365, EC 2.3.1.117). Catalysed by 2,3,4,5-tetrahydropyridine-2,6-dicarboxylate N-succinyltransferase: dapD (K5R88_26970).
Step 6: N-Succinyl-2-L-amino-6-oxoheptanedioate <=> N-Succinyl-LL-2,6-diaminoheptanedioate. Reaction R04475.
Step 7: N-Succinyl-LL-2,6-diaminoheptanedioate <=> LL-2,6-Diaminoheptanedioate. N-Succinyl-LL-2,6-diaminoheptanedioate + H2O <=> Succinate + LL-2,6-Diaminoheptanedioate (R02734, EC 3.5.1.18). Catalysed by succinyl-diaminopimelate desuccinylase: dapE (K5R88_26945).
Step 8: LL-2,6-Diaminoheptanedioate <=> meso-2,6-Diaminoheptanedioate (R02735, EC 5.1.1.7). Catalysed by diaminopimelate epimerase: dapF (K5R88_19765).
Step 9: meso-2,6-Diaminoheptanedioate <=> L-Lysine. meso-2,6-Diaminoheptanedioate <=> L-Lysine + CO2 (R00451, EC 4.1.1.20). Catalysed by diaminopimelate decarboxylase: lysA (K5R88_19760).

## PreQ1 biosynthesis, GTP => 7-Aminomethyl-7-deazaguanine (module M00988, complete in this genome)
Step 1: GTP <=> Formamidopyrimidine nucleoside triphosphate. GTP + H2O <=> Formamidopyrimidine nucleoside triphosphate (R00428, EC 3.5.4.16). Catalysed by GTP cyclohydrolase IA: folE (K5R88_10615), folE (K5R88_25570); GTP cyclohydrolase IB: folE2 (K5R88_20805).
Step 2: Formamidopyrimidine nucleoside triphosphate <=> 2,5-Diaminopyrimidine nucleoside triphosphate. Formamidopyrimidine nucleoside triphosphate + H2O <=> 2,5-Diaminopyrimidine nucleoside triphosphate + Formate (R05046, EC 3.5.4.16). Catalysed by GTP cyclohydrolase IA: folE; GTP cyclohydrolase IB: folE2.
Step 3: 2,5-Diaminopyrimidine nucleoside triphosphate <=> 2,5-Diamino-6-(5'-triphosphoryl-3',4'-trihydroxy-2'-oxopentyl)-amino-4-oxopyrimidine (R05048, EC 3.5.4.16). Catalysed by GTP cyclohydrolase IA: folE; GTP cyclohydrolase IB: folE2.
Step 4: 2,5-Diamino-6-(5'-triphosphoryl-3',4'-trihydroxy-2'-oxopentyl)-amino-4-oxopyrimidine <=> 7,8-Dihydroneopterin 3'-triphosphate. 7,8-Dihydroneopterin 3'-triphosphate + H2O <=> 2,5-Diamino-6-(5'-triphosphoryl-3',4'-trihydroxy-2'-oxopentyl)-amino-4-oxopyrimidine (R04639, EC 3.5.4.16). Catalysed by GTP cyclohydrolase IA: folE; GTP cyclohydrolase IB: folE2.
Step 5: 7,8-Dihydroneopterin 3'-triphosphate <=> 6-Carboxy-5,6,7,8-tetrahydropterin. 7,8-Dihydroneopterin 3'-triphosphate + H2O <=> 6-Carboxy-5,6,7,8-tetrahydropterin + Acetaldehyde + Triphosphate (R09959, EC 4.1.2.50). Catalysed by 6-pyruvoyltetrahydropterin/6-carboxytetrahydropterin synthase: queD (K5R88_11665).
Step 6: 6-Carboxy-5,6,7,8-tetrahydropterin <=> 7-Carboxy-7-carbaguanine. 6-Carboxy-5,6,7,8-tetrahydropterin <=> 7-Carboxy-7-carbaguanine + Ammonia (R10002, EC 4.3.99.3). Catalysed by 7-carboxy-7-deazaguanine synthase: queE (K5R88_14310).
Step 7: 7-Carboxy-7-carbaguanine <=> 7-Cyano-7-carbaguanine. 2 ATP + Ammonia + 7-Carboxy-7-carbaguanine <=> 2 AMP + 2 Diphosphate + 7-Cyano-7-carbaguanine (R09978, EC 6.3.4.20). Catalysed by 7-cyano-7-deazaguanine synthase: queC (K5R88_14305).
Step 8: 7-Cyano-7-carbaguanine <=> 7-Aminomethyl-7-carbaguanine. 7-Aminomethyl-7-carbaguanine + 2 NADP+ <=> 7-Cyano-7-carbaguanine + 2 NADPH + 2 H+ (R07605, EC 1.7.1.13). Catalysed by 7-cyano-7-deazaguanine reductase: queF (K5R88_00215).

## Methylcitrate cycle (module M00982, complete in this genome)
Step 1: Oxaloacetate + Propanoyl-CoA <=> 2-Methylcitrate. 2-Methylcitrate + CoA <=> Propanoyl-CoA + Oxaloacetate + H2O (R00931, EC 2.3.3.5). Catalysed by 2-methylcitrate synthase: prpC (K5R88_30165).
Step 2: 2-Methylcitrate <=> 2-Methyl-trans-aconitate. 2-Methylcitrate <=> 2-Methyl-trans-aconitate + H2O (R11263, EC 4.2.1.117). Catalysed by 2-methylcitrate dehydratase (2-methyl-trans-aconitate forming): acnD (K5R88_30170).
Step 3: 2-Methyl-trans-aconitate <=> (Z)-But-2-ene-1,2,3-tricarboxylate (R11264, EC 5.3.3.-). Catalysed by 2-methylaconitate isomerase: prpF (K5R88_30175).
  Alternative to steps 2-3: 2-Methylcitrate <=> (Z)-But-2-ene-1,2,3-tricarboxylate. 2-Methylcitrate <=> (Z)-But-2-ene-1,2,3-tricarboxylate + H2O (R04424, EC 4.2.1.79). Catalysed by 2-methylcitrate dehydratase: prpD (K5R88_30180).
Step 4: (Z)-But-2-ene-1,2,3-tricarboxylate <=> (2S,3R)-3-Hydroxybutane-1,2,3-tricarboxylate. (2S,3R)-3-Hydroxybutane-1,2,3-tricarboxylate <=> (Z)-But-2-ene-1,2,3-tricarboxylate + H2O (R04425, EC 4.2.1.99). Catalysed by aconitate hydratase 2 / 2-methylisocitrate dehydratase: acnB (K5R88_04265); aconitate hydratase A / 2-methylisocitrate dehydratase: acnA (K5R88_00025).
Step 5: (2S,3R)-3-Hydroxybutane-1,2,3-tricarboxylate <=> Succinate. (2S,3R)-3-Hydroxybutane-1,2,3-tricarboxylate <=> Pyruvate + Succinate (R00409, EC 4.1.3.30). Catalysed by isocitrate/methylisocitrate lyase: aceA (K5R88_10365); methylisocitrate lyase: prpB (K5R88_30160).
Step 6: Succinate <=> Fumarate. Quinone + Succinate <=> Hydroquinone + Fumarate (R02164, EC 1.3.5.1). Catalysed by succinate dehydrogenase flavoprotein subunit: sdhA (K5R88_29465); succinate dehydrogenase membrane anchor subunit: sdhD (K5R88_29460).
Step 7: Fumarate <=> (S)-Malate. Reaction R01082.
Step 8: (S)-Malate <=> Oxaloacetate. (S)-Malate + Quinone <=> Oxaloacetate + Hydroquinone (R00361, EC 1.1.5.4). Catalysed by malate dehydrogenase (quinone): mqo (K5R88_15855).

## Histidine biosynthesis, PRPP => histidine (module M00026, complete in this genome)
Step 1: 5-Phospho-alpha-D-ribose 1-diphosphate <=> 1-(5-Phospho-D-ribosyl)-ATP. 1-(5-Phospho-D-ribosyl)-ATP + Diphosphate <=> ATP + 5-Phospho-alpha-D-ribose 1-diphosphate (R01071, EC 2.4.2.17). Catalysed by ATP phosphoribosyltransferase: hisG (K5R88_25470).
Step 2: 1-(5-Phospho-D-ribosyl)-ATP <=> Phosphoribosyl-AMP. Reaction R04035.
Step 3: Phosphoribosyl-AMP <=> 5-(5-Phospho-D-ribosylaminoformimino)-1-(5-phosphoribosyl)-imidazole-4-carboxamide. Reaction R04037.
Step 4: 5-(5-Phospho-D-ribosylaminoformimino)-1-(5-phosphoribosyl)-imidazole-4-carboxamide <=> N-(5'-Phospho-D-1'-ribulosylformimino)-5-amino-1-(5''-phospho-D-ribosyl)-4-imidazolecarboxamide. Reaction R04640.
Step 5: N-(5'-Phospho-D-1'-ribulosylformimino)-5-amino-1-(5''-phospho-D-ribosyl)-4-imidazolecarboxamide <=> D-erythro-1-(Imidazol-4-yl)glycerol 3-phosphate. N-(5'-Phospho-D-1'-ribulosylformimino)-5-amino-1-(5''-phospho-D-ribosyl)-4-imidazolecarboxamide + L-Glutamine <=> D-erythro-1-(Imidazol-4-yl)glycerol 3-phosphate + 1-(5'-Phosphoribosyl)-5-amino-4-imidazolecarboxamide + L-Glutamate (R04558, EC 4.3.2.10). Catalysed by imidazole glycerol-phosphate synthase subunit HisF: hisF (K5R88_22710); imidazole glycerol-phosphate synthase subunit HisH: hisH (K5R88_22695).
Step 6: D-erythro-1-(Imidazol-4-yl)glycerol 3-phosphate <=> 3-(Imidazol-4-yl)-2-oxopropyl phosphate. Reaction R03457.
Step 7: 3-(Imidazol-4-yl)-2-oxopropyl phosphate <=> L-Histidinol phosphate. L-Histidinol phosphate + 2-Oxoglutarate <=> 3-(Imidazol-4-yl)-2-oxopropyl phosphate + L-Glutamate (R03243, EC 2.6.1.9). Catalysed by histidinol-phosphate aminotransferase: hisC (K5R88_25480), hisC (K5R88_29775).
Step 8: L-Histidinol phosphate <=> L-Histidinol. Reaction R03013.
Step 9: L-Histidinol <=> L-Histidinal. L-Histidinol + NAD+ <=> L-Histidinal + NADH + H+ (R03012, EC 1.1.1.23). Catalysed by histidinol dehydrogenase: hisD (K5R88_25475).
Step 10: L-Histidinal <=> L-Histidine. L-Histidinal + H2O + NAD+ <=> L-Histidine + NADH + H+ (R01163, EC 1.1.1.23). Catalysed by histidinol dehydrogenase: hisD.

## Pentose phosphate pathway, oxidative phase, glucose-6P => ribulose-5P (module M00006, complete in this genome)
Step 1: beta-D-Glucose 6-phosphate <=> D-Glucono-1,5-lactone 6-phosphate. beta-D-Glucose 6-phosphate + NADP+ <=> D-Glucono-1,5-lactone 6-phosphate + NADPH + H+ (R02736, EC 1.1.1.363, 1.1.1.49). Catalysed by glucose-6-phosphate 1-dehydrogenase: zwf (K5R88_06055), zwf (K5R88_14115). Alternatively: beta-D-Glucose 6-phosphate + NAD+ <=> D-Glucono-1,5-lactone 6-phosphate + NADH + H+ (R10907, EC 1.1.1.363). Catalysed by glucose-6-phosphate 1-dehydrogenase: zwf.
Step 2: D-Glucono-1,5-lactone 6-phosphate <=> 6-Phospho-D-gluconate. D-Glucono-1,5-lactone 6-phosphate + H2O <=> 6-Phospho-D-gluconate (R02035, EC 3.1.1.31). Catalysed by 6-phosphogluconolactonase: pgl (K5R88_14110).
Step 3: 6-Phospho-D-gluconate <=> D-Ribulose 5-phosphate. 6-Phospho-D-gluconate + NADP+ <=> D-Ribulose 5-phosphate + CO2 + NADPH + H+ (R01528, EC 1.1.1.44). Catalysed by 6-phosphogluconate dehydrogenase: gnd (K5R88_06060). Alternatively: 6-Phospho-D-gluconate + NAD+ <=> D-Ribulose 5-phosphate + CO2 + NADH + H+ (R10221, EC 1.1.1.343). Catalysed by 6-phosphogluconate dehydrogenase: gnd.

## Citrate cycle, first carbon oxidation, oxaloacetate => 2-oxoglutarate (module M00010, complete in this genome)
Step 1: Oxaloacetate + Acetyl-CoA <=> Citrate. Citrate + CoA <=> Acetyl-CoA + H2O + Oxaloacetate (R00351, EC 2.3.3.1, 2.3.3.5). Catalysed by citrate synthase: gltA (K5R88_29450); 2-methylcitrate synthase: prpC.
Step 2: Citrate <=> Isocitrate. Citrate <=> cis-Aconitate + H2O (R01325, EC 4.2.1.3). Catalysed by aconitate hydratase 2 / 2-methylisocitrate dehydratase: acnB; aconitate hydratase A / 2-methylisocitrate dehydratase: acnA. Then: Isocitrate <=> cis-Aconitate + H2O (R01900, EC 4.2.1.3). Catalysed by aconitate hydratase 2 / 2-methylisocitrate dehydratase: acnB; aconitate hydratase A / 2-methylisocitrate dehydratase: acnA. Alternatively: Citrate <=> Isocitrate (R01324, EC 4.2.1.3). Catalysed by aconitate hydratase 2 / 2-methylisocitrate dehydratase: acnB; aconitate hydratase A / 2-methylisocitrate dehydratase: acnA.
Step 3: Isocitrate <=> 2-Oxoglutarate. Reaction R01899 then R00268 or R00267 or R00709.

## Citrate cycle, second carbon oxidation, 2-oxoglutarate => oxaloacetate (module M00011, complete in this genome)
Step 1: 2-Oxoglutarate + Enzyme N6-(lipoyl)lysine => [Dihydrolipoyllysine-residue succinyltransferase] S-succinyldihydrolipoyllysine. Reaction R00621 then R03316 or R01700.
Step 2: [Dihydrolipoyllysine-residue succinyltransferase] S-succinyldihydrolipoyllysine => Succinyl-CoA + Enzyme N6-(dihydrolipoyl)lysine. Succinyl-CoA + Enzyme N6-(dihydrolipoyl)lysine <=> CoA + [Dihydrolipoyllysine-residue succinyltransferase] S-succinyldihydrolipoyllysine (R02570, EC 2.3.1.61). Catalysed by 2-oxoglutarate dehydrogenase E2 component (dihydrolipoamide succinyltransferase): odhB (K5R88_29480).
